bixin biosynthesis in an organism or community that the file does not name
Subsystem of metaCyc (sthiele/pyasp), a genome-scale metabolic model of an organism or community that the file does not name. It holds 4 reactions.
The model file names no subsystems; reactions are grouped by the subsystem or pathway that their identifiers have in BiGG, VMH, KEGG or MetaCyc, so a group may be only a fragment of its pathway.

- all-trans-lycopene: C40H56 + 2 oxygen: O2 <-> 2 6-methylheptan-5-ene-2-one: C8H14O + bixin aldehyde: C24H28O2 in the CCO-CYTOSOL. RXN-8236, no gene assigned.
- bixin aldehyde: C24H28O2 + oxygen: O2 + NAD+: C21H26N7O14P2 <-> norbixin: C24H26O4 + NADH: C21H27N7O14P2 + H+: H in the CCO-CYTOSOL. RXN-8237, no gene assigned.
- norbixin: C24H26O4 + S-adenosyl-L-methionine: C15H23N6O5S <-> bixin: C25H29O4 + S-adenosyl-L-homocysteine: C14H20N6O5S in the CCO-CYTOSOL. RXN-8238, no gene assigned.
- bixin: C25H29O4 + S-adenosyl-L-methionine: C15H23N6O5S <-> bixin dimethyl ester: C26H32O4 + S-adenosyl-L-homocysteine: C14H20N6O5S in the CCO-CYTOSOL. RXN-8239, no gene assigned.